# Cardiolipin Biosynthesis CL(10:0/15:0/21:0/a-21:0) (SMP0599793)

Organism: Rattus norvegicus
Category: Metabolite Pathway / Metabolic
Propagated by homology from SMP0177933

## Description
Cardiolipin (CL) is an important component of the inner mitochondrial membrane where it constitutes about 20% of the total lipid composition. It is essential for the optimal function of numerous enzymes that are involved in mitochondrial energy metabolism (Wikipedia). Cardiolipin biosynthesis occurs mainly in the mitochondria, but there also exists an alternative synthesis route for CDP-diacylglycerol that takes place in the endoplasmic reticulum. This second route may supplement this pathway. All membrane-localized enzymes are coloured dark green in the image. First, dihydroxyacetone phosphate (or glycerone phosphate) from glycolysis is used by the cytosolic enzyme glycerol-3-phosphate dehydrogenase [NAD(+)] to synthesize sn-glycerol 3-phosphate. Second, the mitochondrial outer membrane enzyme glycerol-3-phosphate acyltransferase esterifies an acyl-group to the sn-1 position of sn-glycerol 3-phosphate to form 1-acyl-sn-glycerol 3-phosphate (lysophosphatidic acid or LPA). Third, the enzyme 1-acyl-sn-glycerol-3-phosphate acyltransferase converts LPA into phosphatidic acid (PA or 1,2-diacyl-sn-glycerol 3-phosphate) by esterifying an acyl-group to the sn-2 position of the glycerol backbone. PA is then transferred to the inner mitochondrial membrane to continue cardiolipin synthesis. Fourth, magnesium-dependent phosphatidate cytidylyltransferase catalyzes the conversion of PA into CDP-diacylglycerol. Fifth, CDP-diacylglycerol--glycerol-3-phosphate 3-phosphatidyltransferase synthesizes phosphatidylglycerophosphate (PGP). Sixth, phosphatidylglycerophosphatase and protein-tyrosine phosphatase dephosphorylates PGP to form phosphatidylglycerol (PG). Last, cardiolipin synthase catalyzes the synthesis of cardiolipin by transferring a phosphatidyl group from a second CDP-diacylglycerol to PG. It requires a divalent metal cation cofactor.

## References
PMID 15057822, PMID 22673903, PMID 15489334, PMID 15632090